# Oxidative phosphorylation - Acinetobacter baumannii 1656-2
KEGG pathway abx00190
Organism: Acinetobacter baumannii 1656-2 (Prokaryotes > Bacteria > other Gammaproteobacteria > Acinetobacter)
Genes are placed on KEGG's reference pathway by orthology. The organism may not use every step.
Class: Metabolism > Energy metabolism

Reactions:
Succinate + Quinone => Fumarate + Hydroquinone. Quinone + Succinate <=> Hydroquinone + Fumarate (R02164, EC 1.3.5.1). Catalysed by succinate dehydrogenase flavoprotein subunit: ABK1_3011; succinate dehydrogenase iron-sulfur subunit: ABK1_3010; succinate dehydrogenase cytochrome b subunit: ABK1_3013; succinate dehydrogenase membrane anchor subunit: ABK1_3012.
Ubiquinone + NADH + H+ => Ubiquinol + NAD+. Ubiquinone + NADH + H+ + 4 H+ <=> Ubiquinol + NAD+ + 4 H+ (R11945, EC 7.1.1.2). Catalysed by NADH-quinone oxidoreductase subunit A: ABK1_0748; NADH-quinone oxidoreductase subunit B: ABK1_0749; NADH-quinone oxidoreductase subunit E: ABK1_0751; NADH-quinone oxidoreductase subunit F: ABK1_0752; NADH-quinone oxidoreductase subunit G: ABK1_0753; NADH-quinone oxidoreductase subunit H: ABK1_0754; NADH-quinone oxidoreductase subunit I: ABK1_0755; NADH-quinone oxidoreductase subunit J: ABK1_0756; NADH-quinone oxidoreductase subunit K: ABK1_0757; NADH-quinone oxidoreductase subunit L: ABK1_0758; NADH-quinone oxidoreductase subunit M: ABK1_0759; NADH-quinone oxidoreductase subunit N: ABK1_0760; NADH-quinone oxidoreductase subunit C/D: ABK1_0750.

Other genes on the map:
ABK1_2387: NADH dehydrogenase FAD-containing subunit [K03885; EC 1.6.5.9]
ABK1_2812: NADH dehydrogenase [K03885; EC 1.6.5.9]
ABK1_1317: cyoE [K02257; EC 2.5.1.141]
ABK1_1318: cyoD [K02300]
ABK1_1319: cyoC [K02299]
ABK1_1320: cyoB [K02298; EC 7.1.1.3]
ABK1_1321: cyoA [K02297; EC 7.1.1.3]
ABK1_1927: cytochrome bd-type quinol oxidase, subunit 1 [K00425; EC 7.1.1.7]
ABK1_2505: cydA [K00425; EC 7.1.1.7]
ABK1_1926: cytochrome bd-type quinol oxidase, subunit 2 [K00426; EC 7.1.1.7]
ABK1_2506: cydB [K00426; EC 7.1.1.7]
ABK1_0185: atpA [K02111; EC 7.1.2.2, 7.2.2.1]
ABK1_0187: atpD [K02112; EC 7.1.2.2, 7.2.2.1]
ABK1_0186: atpG [K02115]
ABK1_0184: atpH [K02113]
ABK1_0188: atpC [K02114]
ABK1_0181: atpB [K02108]
ABK1_0183: atpF [K02109]
ABK1_0182: atpE [K02110]
ABK1_0227: Inorganic pyrophosphatase [K01507; EC 3.6.1.1]
ABK1_2253: Polyphosphate kinase [K00937; EC 2.7.4.1]
ABK1_0976: Polyphosphate kinase [K00937; EC 2.7.4.1]

Modules complete in this genome:
NADH:quinone oxidoreductase, prokaryotes (M00144)
Succinate dehydrogenase, prokaryotes (M00149)
Cytochrome o ubiquinol oxidase (M00417)
F-type ATPase, prokaryotes and chloroplasts (M00157)
